One subsystem of bin.57 (ParkinsonLab/Chicken_microbiome), a genome-scale metabolic model of an organism or community that the file does not name: 5 reactions and 2 genes.

1. L-Threonine:NAD+ oxidoreductase, EC 1.1.1.103
   NAD + L-Threonine => H+ + NADH + L-2-Amino-acetoacetate  (cytosol)
   Genes: k141_247746_418_1557

2. Tyramine:oxygen oxidoreductase(deaminating)(flavin-containing), EC 1.4.3.21, 1.4.3.4, 1.4.3.9
   H2O + O2 + Tyramine => H2O2 + NH3 + 4-Hydroxyphenylacetaldehyde  (cytosol)
   Genes: k141_632065_1531_461

3. Aminoacetone:oxygen oxidoreductase(deaminating)(flavin-containing), EC 1.4.3.21, 1.4.3.4, 1.4.3.9
   H2O + O2 + Aminoacetone => H2O2 + NH3 + 2-Oxopropanal  (cytosol)
   Genes: k141_632065_1531_461

4. Phenethylamine:oxygen oxidoreductase (deaminating), EC 1.4.3.21, 1.4.3.4, 1.4.3.9
   H2O + O2 + Phenethylamine => H2O2 + NH3 + alpha-Tolualdehyde  (cytosol)
   Genes: k141_632065_1531_461

5. 4-(2-Aminoethyl)-1,2-benzenediol:oxygen oxidoreductase(deaminating)(flavin-containing), EC 1.4.3.21, 1.4.3.4, 1.4.3.9
   H2O + O2 + Dopamine => H2O2 + NH3 + Protocatechuatealdehyde  (cytosol)
   Genes: k141_632065_1531_461

Subsystem: L-threonine degradation III (to methylglyoxal)